Tropane, piperidine and pyridine alkaloid biosynthesis in Schizosaccharomyces pombe (strain 972 / ATCC 24843)
Subsystem of Path2Models BMID000000140858, a genome-scale metabolic model of Schizosaccharomyces pombe (strain 972 / ATCC 24843). It holds 4 reactions and 8 genes.
The model assigns no subsystems; reactions are grouped by the KEGG pathway of their KEGG reaction, so a group may be only a fragment of its pathway. Arrows are two-way because the pipeline did not curate directions.

1. L-Phenylalanine:2-oxoglutarate aminotransferase, EC 2.6.1.1, 2.6.1.24, 2.6.1.42, 2.6.1.5, 2.6.1.57, 2.6.1.58, 2.6.1.60, 2.6.1.7, 2.6.1.9
   2-oxoglutarate + L-phenylalanine <-> keto-phenylpyruvate + L-glutamate  (intracellular)
   Genes: SPOM_SPAC56E4.03 [SPAC56E4_03] or SPOM_SPBC1773.13 [SPBC1773_13] or SPOM_SPCC569.07 [SPCC569_07] or his3 [SPBC11B10_02c] or caa1 [SPAC10F6_13c] or maa1 [SPBC725_01]

2. L-phenylalanine:pyruvate aminotransferase, EC 2.6.1.58
   pyruvate + L-phenylalanine <-> keto-phenylpyruvate + L-alanine zwitterion  (intracellular)
   Genes: caa1 [SPAC10F6_13c] or SPOM_SPAC56E4.03 [SPAC56E4_03] or his3 [SPBC11B10_02c] or SPOM_SPBC1773.13 [SPBC1773_13] or maa1 [SPBC725_01] or SPOM_SPCC569.07 [SPCC569_07]

3. primary-amine oxidase, EC 1.4.3.21, 1.4.3.6
   H(+) + NH4(+) + 1-methylpyrrolinium + hydrogen peroxide <-> H(+) + N-methylputrescinium(2+) + dioxygen  (intracellular)
   Genes: cao1 [SPAC2E1P3_04] or cao2 [SPBC1289_16c]

4. primary-amine oxidase, EC 1.4.3.21
   H(+) + H2O + dioxygen + cadaverine <-> H(+) + NH4(+) + hydrogen peroxide + 5-aminopentanal  (intracellular)
   Genes: cao1 [SPAC2E1P3_04] or cao2 [SPBC1289_16c]

Genes: SPOM_SPAC56E4.03, SPOM_SPBC1773.13, SPOM_SPCC569.07, his3, caa1, maa1, cao1, cao2